Terpenoid backbone biosynthesis in Lacticaseibacillus casei DSM 20011 = JCM 1134 = ATCC 393
Subsystem of Lactobacillus casei DSM 20011 = JCM 1134 (Tjmoutinho/Lactobacillus), a genome-scale metabolic model of Lacticaseibacillus casei DSM 20011 = JCM 1134 = ATCC 393. It holds 9 reactions and 10 genes.
The model file names no subsystems; reactions are grouped by the subsystem or pathway that their identifiers have in BiGG, VMH, KEGG or MetaCyc, so a group may be only a fragment of its pathway.

reaction | equation | compartment | EC | gene rule | PMID
ATP:(R)-mevalonate 5-phosphotransferase | ATP + Mevalonic acid ⇌ ADP + H+ + 5-phosphomevalonate | cytosol | 2.7.1.36 | 1423732_._4_._peg_._20 | -
ATP:(R)-5-phosphomevalonate phosphotransferase | ATP + H+ + 5-phosphomevalonate ⇌ ADP + 5-diphosphomevalonate | cytosol | 2.7.4.2 | 1423732_._4_._peg_._1295 | -
ATP:(R)-5-diphosphomevalonate carboxy-lyase (adding ATP; isopentenyl-diphosphate-forming) | ATP + 5-diphosphomevalonate → ADP + Phosphate + CO2 + Isopentenyldiphosphate | cytosol | 4.1.1.33 | 1423732_._4_._peg_._19 | -
trans,trans-Farnesyl-diphosphate:isopentenyl-diphosphate farnesyltranstransferase | Isopentenyldiphosphate + Farnesyldiphosphate → PPi + H+ + Geranylgeranyl diphosphate | cytosol | 2.5.1.29 | (1423732_._4_._peg_._1364 or 1423732_._4_._peg_._2415) or 1423732_._4_._peg_._1365 | -
Isopentenyl-diphosphate delta3-delta2-isomerase | Isopentenyldiphosphate ⇌ DMAPP | cytosol | 5.3.3.2 | 1423732_._4_._peg_._18 | -
Dimethylallyl-diphosphate:isopentenyl-diphosphate | Isopentenyldiphosphate + DMAPP → PPi + H+ + Geranyldiphosphate | cytosol | 2.5.1.1 | 1423732_._4_._peg_._936 | -
Geranyl-diphosphate:isopentenyl-diphosphate geranyltrans-transferase | Isopentenyldiphosphate + Geranyldiphosphate → PPi + H+ + Farnesyldiphosphate | cytosol | 2.5.1.10 | 1423732_._4_._peg_._936 or 1423732_._4_._peg_._936 | -
Undecaprenyl diphosphate synthase | 8 Isopentenyldiphosphate + Farnesyldiphosphate ⇌ 8 PPi + 8 H+ + Bactoprenyl diphosphate | cytosol | 2.5.1.31 | 1423732_._4_._peg_._880 | -
(R)-Mevalonate:NAD+ oxidoreductase (CoA-acetylating) | 2 NAD + CoA + Mevalonic acid ⇌ 2 NADH + 2 H+ + HMG-CoA | cytosol | 1.1.1.88 | 1423732_._4_._peg_._2283 | -